lacAnaerobicNo3 (SBRG/MetPath): genome-scale metabolic model of Escherichia coli str. K-12 substr. MG1655
File lacAnaerobicNo3.mat in the GitHub repository SBRG/MetPath.

The model has 2581 reactions, 1805 metabolites and 1366 genes. Metabolites by compartment: cytosol 1039, periplasm 442, extracellular space 324.

Subsystems (reactions, genes):
- Transport, Inner Membrane: 332, 248
- Exchange and demand reactions: 323, 0
- Transport, Outer Membrane Porin: 270, 7
- Glycerophospholipid Metabolism: 246, 24
- Cofactor and Prosthetic Group Biosynthesis: 219, 179
- Alternate Carbon Metabolism: 195, 178
- Nucleotide Salvage Pathway: 140, 78
- Cell Envelope Biosynthesis: 134, 53
- Inorganic Ion Transport and Metabolism: 112, 82
- Lipopolysaccharide Biosynthesis / Recycling: 71, 56
- Oxidative Phosphorylation: 52, 99
- Transport, Outer Membrane: 46, 24
- Membrane Lipid Metabolism: 41, 15
- Arginine and Proline Metabolism: 40, 41
- Murein Recycling: 38, 29
- Unassigned: 27, 34
- Purine and Pyrimidine Biosynthesis: 25, 22
- Tyrosine, Tryptophan, and Phenylalanine Metabolism: 23, 24
- tRNA Charging: 22, 24
- Glycolysis/Gluconeogenesis: 22, 33
- Threonine and Lysine Metabolism: 19, 20
- Valine, Leucine, and Isoleucine Metabolism: 16, 15
- Methionine Metabolism: 15, 15
- Murein Biosynthesis: 15, 10
- Citric Acid Cycle: 14, 22
- Glycine and Serine Metabolism: 14, 15
- Nitrogen Metabolism: 13, 16
- Cysteine Metabolism: 13, 25
- Pentose Phosphate Pathway: 12, 15
- Pyruvate Metabolism: 10, 39
- Histidine Metabolism: 10, 9
- Methylglyoxal Metabolism: 9, 8
- Alanine and Aspartate Metabolism: 9, 12
- Folate Metabolism: 9, 10
- Anaplerotic Reactions: 8, 10
- Intracellular demand: 6, 0
- Glutamate Metabolism: 6, 11
- Glyoxylate Metabolism: 4, 4
- Extracellular exchange: 1, 0